Alanine, aspartate and glutamate metabolism in Nitrospira defluvii
Subsystem of KBase model GCF_000196815.1, a genome-scale metabolic model of Nitrospira defluvii. It holds 14 reactions and 22 genes.
The model file names no subsystems; reactions are grouped by the subsystem or pathway that their identifiers have in BiGG, VMH, KEGG or MetaCyc, so a group may be only a fragment of its pathway.

1. L-Aspartic acid:oxygen oxidoreductase (deaminating), EC 1.4.3.16, 1.4.3.2
   H2O + O2 + L-Aspartate → NH3 + H2O2 + Oxaloacetate  (cytosol)
   Genes: NIDE_RS17090

2. L-Aspartate:2-oxoglutarate aminotransferase, EC 2.6.1.1
   2-Oxoglutarate + L-Aspartate ⇌ L-Glutamate + Oxaloacetate  (cytosol)
   Genes: NIDE_RS18775 and NIDE_RS19860 and NIDE_RS10670 and NIDE_RS11785

3. L-glutamine:D-fructose-6-phosphate isomerase (deaminating), EC 2.6.1.16
   L-Glutamine + D-fructose-6-phosphate ⇌ L-Glutamate + D-Glucosamine phosphate  (cytosol)
   Genes: NIDE_RS13370

4. (S)-1-pyrroline-5-carboxylate:NAD+ oxidoreductase, EC 1.5.1.12
   2 H2O + NAD + 1-Pyrroline-5-carboxylate ⇌ NADH + L-Glutamate + H+  (cytosol)
   Genes: NIDE_RS11345

5. L-Glutamate:NAD+ oxidoreductase (deaminating), EC 1.4.1.2, 1.4.1.3, 1.4.1.4
   H2O + NAD + L-Glutamate ⇌ NADH + NH3 + 2-Oxoglutarate + H+  (cytosol)
   Genes: NIDE_RS10480 or NIDE_RS02040

6. L-Glutamate:NADP+ oxidoreductase (deaminating), EC 1.4.1.3, 1.4.1.4
   H2O + NADP + L-Glutamate ⇌ NADPH + NH3 + 2-Oxoglutarate + H+  (cytosol)
   Genes: NIDE_RS02040

7. L-Glutamate:NADP+ oxidoreductase (transaminating), EC 1.4.1.13
   NADP + 2 L-Glutamate ⇌ NADPH + 2-Oxoglutarate + L-Glutamine + H+  (cytosol)
   Genes: NIDE_RS00085 and NIDE_RS15475 and NIDE_RS15470

8. L-aspartate:L-glutamine amido-ligase (AMP-forming), EC 6.3.5.4
   H2O + ATP + L-Aspartate + L-Glutamine → PPi + AMP + L-Glutamate + 2 H+ + L-Asparagine  (cytosol)
   Genes: NIDE_RS13710 and NIDE_RS12380 and NIDE_RS13135 and NIDE_RS13785

9. L-Glutamate:ammonia ligase (ADP-forming), EC 6.3.1.2
   ATP + NH3 + L-Glutamate → ADP + Phosphate + L-Glutamine + H+  (cytosol)
   Genes: NIDE_RS06315

10. L-Glutamine amidohydrolase, EC 3.5.1.2, 3.5.1.38, 6.3.5.4
   H2O + L-Glutamine → NH3 + L-Glutamate  (cytosol)
   Genes: NIDE_RS06290

11. L-Alanine:glyoxylate aminotransferase, EC 2.6.1.44
   L-Alanine + Glyoxalate ⇌ Pyruvate + Glycine  (cytosol)
   Genes: NIDE_RS05355

12. L-Alanine:NAD+ oxidoreductase (deaminating), EC 1.4.1.1
   H2O + NAD + L-Alanine ⇌ NADH + NH3 + Pyruvate + H+  (cytosol)
   Genes: NIDE_RS05755

13. L-Citrulline:L-aspartate ligase (AMP-forming), EC 6.3.4.5
   ATP + L-Aspartate + Citrulline ⇌ PPi + AMP + 2 H+ + L-Argininosuccinate  (cytosol)
   Genes: NIDE_RS02225

14. 2-(Nomega-L-arginino)succinate arginine-lyase (fumarate-forming), EC 4.3.2.1
   L-Argininosuccinate ⇌ L-Arginine + Fumarate  (cytosol)
   Genes: NIDE_RS02230

Genes: NIDE_RS17090, NIDE_RS13710, NIDE_RS12380, NIDE_RS13135, NIDE_RS13785, NIDE_RS02230, NIDE_RS05355, NIDE_RS13370, NIDE_RS11345, NIDE_RS10480, NIDE_RS02040, NIDE_RS06315, NIDE_RS06290, NIDE_RS05755, NIDE_RS18775, NIDE_RS19860, NIDE_RS10670, NIDE_RS11785, NIDE_RS02225, NIDE_RS00085, NIDE_RS15475, NIDE_RS15470